AGORA2 Salmonella enterica subsp enterica serovar Thompson str 2010K 1863: genome-scale metabolic model of Salmonella enterica subsp enterica serovar Thompson str 2010K 1863 (version 2.01)
AGORA2 reconstructs the metabolism of human-associated microbes: drafts from KBase/ModelSEED refined with the DEMETER pipeline (Heinken et al. 2023, PMID 36658342).

The model has 1919 reactions, 1563 metabolites and 934 genes. Metabolites by compartment: cytosol 1165, extracellular space 199, periplasm 199.

Subsystems (reactions, genes):
- Transport, periplasmatic: 427, 0
- Exchange/demand reaction: 217, 102
- Glycerophospholipid metabolism: 189, 27
- Fatty acid synthesis: 127, 8
- Nucleotide interconversion: 75, 43
- Glycolysis/gluconeogenesis: 36, 37
- Vitamin B12 metabolism: 36, 28
- Cell wall biosynthesis: 35, 22
- Valine, leucine, and isoleucine metabolism: 33, 34
- Arginine and proline metabolism: 33, 30
- Reactions with no subsystem: 31, 18
- Lipopolysaccharide biosynthesis: 30, 21
- Pentose phosphate pathway: 28, 28
- Pyruvate metabolism: 24, 33
- Ubiquinone and other terpenoid-quinone biosynthesis: 23, 18
- Folate metabolism: 23, 17
- Pyrimidine synthesis: 23, 17
- Citric acid cycle: 22, 33
- Methionine and cysteine metabolism: 20, 22
- Starch and sucrose metabolism: 20, 13
- Fructose and mannose metabolism: 19, 20
- Peptide metabolism: 18, 7
- Glycine, serine, alanine, and threonine metabolism: 18, 25
- NAD metabolism: 18, 18
- Biotin metabolism: 17, 9
- Histidine metabolism: 17, 14
- Pentose and glucuronate interconversions: 16, 18
- Lysine metabolism: 15, 12
- Aminosugar metabolism: 15, 14
- Terpenoid backbone biosynthesis: 15, 9
- Tyrosine metabolism: 14, 15
- Purine catabolism: 13, 13
- Purine synthesis: 13, 13
- Thiamine metabolism: 13, 14
- Vitamin B2 metabolism: 13, 14
- Vitamin B6 metabolism: 12, 12
- CoA synthesis: 12, 11
- Pyrimidine catabolism: 12, 9
- Propanoate metabolism: 11, 17
- Drug metabolism: 11, 2
- Phenylalanine metabolism: 11, 19
- Glyoxylate and dicarboxylate metabolism: 11, 20
- Butanoate metabolism: 10, 10
- Fatty acid oxidation: 10, 7
- Alanine and aspartate metabolism: 10, 15
- Glutamate metabolism: 9, 13
- Tryptophan metabolism: 9, 12
- Heme synthesis: 9, 8
- Galactose metabolism: 9, 9
- Inositol phosphate metabolism: 8, 5
- Glutathione metabolism: 8, 12
- Urea cycle: 7, 10
- Ascorbate and aldarate metabolism: 6, 4
- Sulfur metabolism: 6, 8
- Unassigned: 6, 12
- Others: 5, 6
- Beta-alanine metabolism: 4, 3
- Nucleotide salvage pathway: 4, 4
- Cholesterol metabolism: 4, 3
- Tetrahydrobiopterin metabolism: 3, 2
- Plant polysaccharide degradation: 3, 1
- Nitrogen metabolism: 3, 2
- ROS detoxification: 3, 6
- Biosynthesis of siderophore group nonribosomal peptides: 2, 2
- Nucleotide sugar metabolism: 2, 2
- tRNA Charging: 2, 2
- Carbon fixation pathways in prokaryotes: 1, 2
- Phosphonate and phosphinate metabolism: 1, 1
- Aminobenzoate degradation: 1, 1
- Transport, extracellular: 1, 0
- Miscellaneous: 1, 1
- Squalene and cholesterol synthesis: 1, 1
- Aminophosphonate metabolism: 1, 1
- Oxidative phosphorylation: 1, 1
- Lipoate metabolism: 1, 2
- Selenoamino acid metabolism: 1, 1
- Naphthalene degradation: 1, 1